Citric acid cycle in Staphylococcus epidermidis AU12 03
Subsystem of AGORA2 Staphylococcus epidermidis AU12 03, a genome-scale metabolic model of Staphylococcus epidermidis AU12 03, version 2.01. It holds 22 reactions and 28 genes.

- Citrate <-> cis-Aconitate + H2O in the cytosol. aconitase (half-reaction A, Citrate hydro-lyase) (EC 4.2.1.3), encoded by (WP_002456207.1 or B440_RS08845) and unknown gene. MetaNetX MNXR443.
- cis-Aconitate + H2O <-> Isocitrate in the cytosol. aconitase (half-reaction B, Isocitrate hydro-lyase) (EC 4.2.1.3), encoded by unknown gene and (B440_RS08845 or WP_002456207.1). MetaNetX MNXR30609.
- Isocitrate + NAD+ -> 2-Oxoglutarate + CO2 + NADH in the cytosol. isocitrate dehydrogenase NAD irreversible, no gene assigned.
- CO2 + Reduced ferredoxin + Succinyl-CoA <-> 2-Oxoglutarate + CoA + Oxidized ferredoxin + H+ in the cytosol. 2-oxoglutarate synthase (rev) (EC 1.2.7.3), encoded by 1220510.3.507_14.peg. MetaNetX MNXR84838.
- 2-Oxoglutarate + H+ + Thiamine diphosphate -> 3-Carboxy-1-hydroxypropyl-ThPP + CO2 in the cytosol. 2-oxoglutarate dehydrogenase (EC 1.2.4.2), encoded by 1220510.3.380_11.peg or 1220510.3.381_12.peg. MetaNetX MNXR70375.
- 3-Carboxy-1-hydroxypropyl-ThPP + lipoamide <-> S-Succinyldihydrolipoamide + Thiamine diphosphate in the cytosol. 3-Carboxy-1-hydroxypropyl-ThPP:lipoamide (EC 1.2.4.2), encoded by 1220510.3.380_11.peg or 1220510.3.381_12.peg. MetaNetX MNXR79613.
- Isocitrate + NADP+ -> 2-Oxoglutarate + CO2 + NADPH in the cytosol. Isocitrate Dehydrogenase (NADP) (EC 1.1.1.42), encoded by 1220510.3.125_7.peg.
- Citrate + CoA + H+ <-> Acetyl-CoA + H2O + Oxaloacetate in the cytosol. Oxaloacetate synthase, reversible (EC 2.3.3.1, 2.3.3.3, 4.1.3.7), encoded by 1220510.3.124.peg. MetaNetX MNXR1298.
- L-malate + NAD+ <-> H+ + NADH + Oxaloacetate in the cytosol. Malate Dehydrogenase (EC 1.1.1.299, 1.1.1.37), encoded by 1220510.3.1012_38.peg. Rhea 21435; KEGG R00342; MetaNetX MNXR101439.
- ITP(3-) + Oxaloacetate -> CO2 + IDP(3-) + Phosphoenolpyruvate in the cytosol. ITP oxaloacetate carboxy lyase adding ITP phosphoenolpyruvate forming, irreversible, encoded by B440_RS08170 or WP_001830125.1.
- ATP + Oxaloacetate -> ADP + CO2 + Phosphoenolpyruvate in the cytosol. phosphoenolpyruvate carboxykinase (EC 4.1.1.49), encoded by 1220510.3.41_20.peg.
- FADH2 + Ubiquinone-8 <-> FAD + Ubiquinol-8 in the cytosol. succinate dehyrdogenase (EC 1.3.99.1), encoded by (B440_RS07940 and (sdhA [WP_001830193.1] or B440_RS07935)) or B440_RS07930. MetaNetX MNXR84240.
- Fumarate + Ubiquinol-8 -> Ubiquinone-8 + Succinate in the cytosol. fumarate reductase (EC 1.3.99.1), no gene assigned.
- FAD + Succinate -> FADH2 + Fumarate in the cytosol. succinate dehydrogenase, encoded by (B440_RS07935 or sdhA [WP_001830193.1]) and B440_RS07940 and B440_RS07930.
- Fumarate + H2O <-> L-malate in the cytosol. Fumarase (EC 4.2.1.2), encoded by 1220510.3.11_36.peg. Rhea 12463; KEGG R01082; MetaNetX MNXR99705.
- FAD + L-malate -> FADH2 + Oxaloacetate in the cytosol. (S)-Malate:FAD oxidoreductase, irreversible, encoded by B440_RS02455 or mqo [WP_001831551.1] or B440_RS03420 or lqo [WP_001829441.1] or B440_RS04385 or B440_RS02905.
- L-malate + Ubiquinone-8 -> Oxaloacetate + Ubiquinol-8 in the cytosol. Malate dehydrogenase (ubiquinone 8 as acceptor) (EC 1.1.5.4), encoded by 1220510.3.1573_40.peg. MetaNetX MNXR69427.
- L-malate + Menaquinone 8 -> Menaquinol 8 + Oxaloacetate in the cytosol. Malate dehydrogenase (menaquinone 8 as acceptor) (EC 1.1.5.4), encoded by 1220510.3.1573_40.peg. MetaNetX MNXR26688.
- Ubiquinone-8 + Succinate -> Fumarate + Ubiquinol-8 in the cytosol. succinate dehydrogenase (irreversible) (EC 1.3.5.2), encoded by 1220510.3.631_28.peg or 1220510.3.632_27.peg or 1220510.3.633_32.peg. MetaNetX MNXR69008.
- Menaquinone 8 + Succinate -> Fumarate + Menaquinol 8 in the cytosol. succinate dehydrogenase (irreversible) (menaquinone8), encoded by 1220510.3.631_28.peg or 1220510.3.632_27.peg or 1220510.3.633_32.peg.
- ATP + CoA + Succinate <-> ADP + phosphate + Succinyl-CoA in the cytosol. succinyl-CoA synthetase (ADP-forming) (EC 6.2.1.5), encoded by 1220510.3.549_20.peg or 1220510.3.550_21.peg. MetaNetX MNXR4958.
- dihydrolipoamide + Succinyl-CoA -> S-Succinyldihydrolipoamide + CoA in the cytosol. succinyl-CoA:enzyme N6-(dihydrolipoyl)lysine S-succinyltransferase, irreversible, encoded by 1220510.3.380_11.peg or 1220510.3.381_12.peg.